AGORA2 Erysipelotrichaceae nov ERR2221179, a genome-scale metabolic model of Erysipelotrichaceae nov ERR2221179: subsystems with one or two reactions

Pentose and glucuronate interconversions
- L-arabinitol + NADP+ ⇌ L-arabinose + H+ + NADPH in the cytosol. L-arabinitol:NADP oxidoreductase (EC 1.1.1.21), encoded by ERR2221179.contigs.RAST.CDS.1014.
- 2-Dehydro-3-deoxy-D-gluconate + ATP → 2-Dehydro-3-deoxy-D-gluconate 6-phosphate + ADP + H+ in the cytosol. 2-dehydro-3-deoxygluconokinase (EC 2.7.1.178, 2.7.1.45), encoded by ERR2221179.contigs.RAST.CDS.2065.

Fatty acid oxidation
- acyl carrier protein + Acetyl-CoA ⇌ Acetyl-ACP + CoA in the cytosol. Acetyl Coenzyme A Acp Transacylase (EC 2.3.1.38), encoded by ERR2221179.contigs.RAST.CDS.1407 and ERR2221179.contigs.RAST.CDS.1402.
- acyl carrier protein + Malonyl-CoA ⇌ CoA + Malonyl-[acyl-carrier protein] in the cytosol. Malonyl Coenzyme A-Acp Transacylase (EC 2.3.1.85), encoded by ERR2221179.contigs.RAST.CDS.1405.

Biotin metabolism
- Holocarboxylase (biotin covalent bound to Lys residue of apoC) + ATP + Bicarbonate → ADP + Carboxybiotin-carboxyl-carrier protein + H+ + phosphate in the cytosol. biotin-carboxyl-carrier-protein:carbon-dioxide ligase (ADP-forming), encoded by unknown gene and ERR2221179.contigs.RAST.CDS.1398 and unknown gene and ERR2221179.contigs.RAST.CDS.1397.

Benzoate degradation
- 2-Carboxy-2,5-dihydro-5-oxofuran-2-acetate + H+ → 5-Oxo-4,5-dihydrofuran-2-acetate + CO2 in the cytosol. 4-carboxymuconolactone decarboxylase (EC 4.1.1.44), encoded by ERR2221179.contigs.RAST.CDS.2885 or ERR2221179.contigs.RAST.CDS.2887.

Nucleotide sugar metabolism
- dTTP + D-Glucose 1-phosphate + H+ → dTDP-glucose(2-) + Diphosphate in the cytosol. Glucose-1-Phosphate Thymidylyltransferase (EC 2.7.7.24), encoded by ERR2221179.contigs.RAST.CDS.1859.
- dTDP-glucose(2-) → dTDP-4-dehydro-6-deoxy-alpha-D-glucose(2-) + H2O in the cytosol. DTDPglucose 4, 6-Dehydratase (EC 4.2.1.46), encoded by ERR2221179.contigs.RAST.CDS.1141 or ERR2221179.contigs.RAST.CDS.1491 or ERR2221179.contigs.RAST.CDS.1857.

Urea cycle
- L-Glutamate 5-semialdehyde → 1-Pyrroline-5-carboxylate + H2O + H+ in the cytosol. L-Glutamate 5-Semialdehyde Dehydratase (Spontaneous), no gene assigned.
- S-Adenosylmethioninamine + Putrescine → 5-Methylthioadenosine + H+ + Spermidine in the cytosol. Spermidine Synthase (EC 2.5.1.16), encoded by ERR2221179.contigs.RAST.CDS.2123.

tRNA Charging
- L-Glutamyl-tRNA(Glu) + H+ + NADPH → L-Glutamate 1-semialdehyde + NADP+ + tRNA (Glu) in the cytosol. glutamyl-tRNA reductase (EC 1.2.1.70), encoded by ERR2221179.contigs.RAST.CDS.375.
- ATP + L-glutamate + tRNA (Glu) → AMP + L-Glutamyl-tRNA(Glu) + Diphosphate in the cytosol. Glutamyl-tRNA synthetase (EC 6.1.1.17), encoded by ERR2221179.contigs.RAST.CDS.519 or ERR2221179.contigs.RAST.CDS.1392.

Miscellaneous
- CO2 + H2O ⇌ H+ + Bicarbonate in the cytosol. Carboxylic Acid Dissociation (EC 4.2.1.1), encoded by ERR2221179.contigs.RAST.CDS.1936 or ERR2221179.contigs.RAST.CDS.1937.

Biosynthesis of siderophore group nonribosomal peptides
- H2O + Isochorismate → 2,3-Dihydro-2,3-dihydroxybenzoate + Pyruvate in the cytosol. isochorismatase (EC 3.3.2.1), encoded by ERR2221179.contigs.RAST.CDS.942 or ERR2221179.contigs.RAST.CDS.389 or ERR2221179.contigs.RAST.CDS.262.

Propanoate metabolism
- 2-Oxobutanoate + CoA → Formate + Propanoyl-CoA in the cytosol. 2-Oxobutanoate formate lyase (EC 2.3.1.54), encoded by ERR2221179.contigs.RAST.CDS.2845 or ERR2221179.contigs.RAST.CDS.65 or ERR2221179.contigs.RAST.CDS.67.
- ADP + Propanoyl phosphate ⇌ ATP + Propionate in the cytosol. Propionate kinase (EC 2.7.2.1), encoded by ERR2221179.contigs.RAST.CDS.1585 or ERR2221179.contigs.RAST.CDS.1792.

Oxidative phosphorylation
- H2O + Diphosphate → H+ + 2 phosphate in the cytosol. Inorganic Diphosphatase (EC 3.6.1.1), encoded by ERR2221179.contigs.RAST.CDS.1709 or ERR2221179.contigs.RAST.CDS.2255.

Lipoate metabolism
- ATP + Lipoate ⇌ lipoyl-AMP(1-) + Diphosphate in the cytosol. RE1944 (EC 2.3.1.65), encoded by ERR2221179.contigs.RAST.CDS.354.

Lipopolysaccharide biosynthesis
- dTDP-4-dehydro-6-deoxy-L-mannose(2-) + H+ + NADPH ⇌ dTDP-L-rhamnose + NADP+ in the cytosol. dTDP-4-dehydrorhamnose reductase, reversible (EC 1.1.1.133), encoded by ERR2221179.contigs.RAST.CDS.1856.

Others
- H2O + Peptide-L-methionine + Oxidized thioredoxin ⇌ Peptide-L-methionine (R)-S-oxide + Reduced thioredoxin in the cytosol. Peptide-methionine thioredoxin-disulfide S-oxidoreductase, encoded by ERR2221179.contigs.RAST.CDS.2091.

Sulfur metabolism
- H+ + NADPH + Oxidized thioredoxin ⇌ NADP+ + Reduced thioredoxin in the cytosol. Thioredoxin reductase (EC 1.8.1.9), encoded by ERR2221179.contigs.RAST.CDS.2321 or ERR2221179.contigs.RAST.CDS.1753.

Unassigned
- ATP + D-glycerate → 3-Phospho-D-glycerate + ADP + H+ in the cytosol. ATP:(R)-Glycerate 3-Phosphotransferase Ec:2.7.1.31, encoded by ERR2221179.contigs.RAST.CDS.450.